One subsystem of AGORA2 Bacillus subtilis subsp subtilis 6051 HGW, a genome-scale metabolic model of Bacillus subtilis subsp subtilis 6051 HGW, version 2.01: 17 reactions and 20 genes.

1. ATP phosphoribosyltransferase, EC 2.4.2.17
   ATP + 5-Phospho-alpha-D-ribose 1-diphosphate → Diphosphate + 1-(5-Phosphoribosyl)-ATP  (cytosol)
   Genes: BSU6051_RS18070 or (unknown gene and BSU6051_RS18075)

2. phosphoribosyl-ATP pyrophosphatase, EC 3.6.1.31
   H2O + 1-(5-Phosphoribosyl)-ATP → H+ + Diphosphate + 1-(5-Phosphoribosyl)-AMP  (cytosol)
   Genes: BSU6051_RS18040 and BSU6051_RS18040

3. phosphoribosyl-AMP cyclohydrolase, EC 3.5.4.19
   H2O + 1-(5-Phosphoribosyl)-AMP → 1-(5-Phosphoribosyl)-5-[(5-phosphoribosylamino)methylideneamino]imidazole-4-carboxamide  (cytosol)
   Genes: BSU6051_RS18040 and BSU6051_RS18040

4. 1-(5-phosphoribosyl)-5-[(5-phosphoribosylamino)methylideneamino)imidazole-4-carboxamide isomerase, EC 5.3.1.16
   1-(5-Phosphoribosyl)-5-[(5-phosphoribosylamino)methylideneamino]imidazole-4-carboxamide ⇌ 5-[(5-phospho-1-deoxyribulos-1-ylamino)methylideneamino]-1-(5-phosphoribosyl)imidazole-4-carboxamide  (cytosol)
   Genes: BSU6051_RS18050

5. Imidazole-glycerol-3-phosphate synthase, EC 2.4.2.-
   L-glutamine + 5-[(5-phospho-1-deoxyribulos-1-ylamino)methylideneamino]-1-(5-phosphoribosyl)imidazole-4-carboxamide → 5-Amino-1-(5-Phospho-D-ribosyl)imidazole-4-carboxamide + D-erythro-1-(Imidazol-4-yl)glycerol 3-phosphate + L-glutamate + H+  (cytosol)
   Genes: BSU6051_RS18055 and BSU6051_RS18045

6. imidazoleglycerol-phosphate dehydratase, EC 4.2.1.19
   D-erythro-1-(Imidazol-4-yl)glycerol 3-phosphate → H2O + 3-(Imidazol-4-yl)-2-oxopropyl phosphate  (cytosol)
   Genes: BSU6051_RS18060

7. Histidinol-phosphate aminotransferase (EC 2.6.1.9)
   2-Oxoglutarate + L-Histidinol phosphate ⇌ L-glutamate + 3-(Imidazol-4-yl)-2-oxopropyl phosphate  (cytosol)
   Genes: BSU6051_RS11795 and BSU6051_RS11795

8. histidinol-phosphatase, EC 3.1.3.15
   H2O + L-Histidinol phosphate → L-Histidinol + phosphate  (cytosol)
   Genes: BSU6051_RS15275

9. L-histidinol:NAD+ oxidoreductase
   L-Histidinol + NAD+ ⇌ H+ + L-Histidinal + NADH  (cytosol)
   Genes: BSU6051_RS18065

10. L-histidinal:NAD+ oxidoreductase
   H2O + L-Histidinal + NAD+ → 2 H+ + L-histidine + NADH  (cytosol)
   Genes: BSU6051_RS18065

11. Histidase, EC 4.3.1.3
   L-histidine → Ammonium + Urocanate  (cytosol)
   Genes: BSU6051_RS20300

12. Urocanase, EC 4.2.1.49
   H2O + Urocanate → 4-Imidazolone-5-propanoate  (cytosol)
   Genes: BSU6051_RS20305

13. Imidazolonepropionase, EC 3.5.2.7
   4-Imidazolone-5-propanoate + H2O → N-Formimidoyl-L-glutamate + H+  (cytosol)
   Genes: BSU6051_RS20310

14. formimidoylglutamase, EC 3.5.3.8
   N-Formimidoyl-L-glutamate + H2O + H+ → Formamide + L-glutamate  (cytosol)
   Genes: BSU6051_RS20315

15. Glutamate Formimidoyltransferase, EC 2.1.2.5, 4.3.1.4
   N-Formimidoyl-L-glutamate + H+ + 5,6,7,8-Tetrahydrofolate → 5-Formiminotetrahydrofolate + L-glutamate  (cytosol)

16. Imidazole Acetaldeyde Dehydrogenase, EC 1.2.1.3
   H2O + imidazole-4-acetaldehyde + NAD+ → 2 H+ + imidazol-4-ylacetate + NADH  (cytosol)
   Genes: BSU6051_RS04040 or BSU6051_RS19600 or BSU6051_RS20555 or BSU6051_RS20040 or BSU6051_RS10195

17. iad[c] amidohydrolase, EC 3.5.1.4
   H2O + Indole-3-acetamide → indole-3-acetate + Ammonium  (cytosol)
   Genes: BSU6051_RS07235

Subsystem: Histidine metabolism